Listeria_monocytogenes_4b_F2365 (opencobra/cobratoolbox): ROS detoxification
Organism: Listeria monocytogenes ATCC 19115
3 reactions and 4 genes.

1. superoxide dismutase, EC 1.15.1.1
   2 H+ + 2 superoxide -> O2 + Hydrogen peroxide  (cytosol)
   Genes: 265669.14.peg.1449

2. hydrogen peroxide reductase (thioredoxin), EC 1.11.1.15, 1.11.1.16
   Reduced thioredoxin + Hydrogen peroxide -> 2 H2O + Oxidized thioredoxin  (cytosol)
   Genes: 265669.14.peg.2810 or 265669.14.peg.1236

3. hydrogen-peroxide:hydrogen-peroxide oxidoreductase EC:1.11.1.6
   2 Hydrogen peroxide -> 2 H2O + O2  (cytosol)
   Genes: 265669.14.peg.2764

Genes: 265669.14.peg.1449, 265669.14.peg.2810, 265669.14.peg.1236, 265669.14.peg.2764